A KEGG organism pathway
Organism: Clostridioides difficile R20291 (Prokaryotes > Bacteria > Clostridia > Clostridioides)
Projected from a reference pathway through KEGG orthologs, so not all of it need apply to this organism.

[Reaction sequence 1 (genes listed for only part of it)]
1. 5-Phospho-alpha-D-ribose 1-diphosphate + L-Glutamine => 5-Phosphoribosylamine. 5-Phosphoribosylamine + Diphosphate + L-Glutamate <=> L-Glutamine + 5-Phospho-alpha-D-ribose 1-diphosphate + H2O (R01072, EC 2.4.2.14). Catalysed by amidophosphoribosyltransferase: purF (CDR20291_0217).
2. 5-Phosphoribosylamine => 5'-Phosphoribosylglycinamide. ATP + 5-Phosphoribosylamine + Glycine <=> ADP + Orthophosphate + 5'-Phosphoribosylglycinamide (R04144, EC 6.3.4.13). Catalysed by phosphoribosylamine---glycine ligase: purD (CDR20291_0221).
3. 5'-Phosphoribosylglycinamide => 5'-Phosphoribosyl-N-formylglycinamide. 10-Formyltetrahydrofolate + 5'-Phosphoribosylglycinamide <=> Tetrahydrofolate + 5'-Phosphoribosyl-N-formylglycinamide (R04325, EC 2.1.2.2). Catalysed by phosphoribosylglycinamide formyltransferase 1: purN (CDR20291_0219).
4. 5'-Phosphoribosyl-N-formylglycinamide => 2-(Formamido)-N1-(5'-phosphoribosyl)acetamidine. ATP + 5'-Phosphoribosyl-N-formylglycinamide + L-Glutamine + H2O <=> ADP + Orthophosphate + 2-(Formamido)-N1-(5'-phosphoribosyl)acetamidine + L-Glutamate (R04463, EC 6.3.5.3). Catalysed by phosphoribosylformylglycinamidine synthase: purL (CDR20291_0222).
5. 2-(Formamido)-N1-(5'-phosphoribosyl)acetamidine => Aminoimidazole ribotide. ATP + 2-(Formamido)-N1-(5'-phosphoribosyl)acetamidine <=> ADP + Orthophosphate + Aminoimidazole ribotide (R04208, EC 6.3.3.1). Catalysed by phosphoribosylformylglycinamidine cyclo-ligase: purG (CDR20291_0218).
6. Aminoimidazole ribotide => 5-Carboxyamino-1-(5-phospho-D-ribosyl)imidazole. Reaction R07404. No gene is listed for this step.
7. 5-Carboxyamino-1-(5-phospho-D-ribosyl)imidazole <=> 1-(5-Phospho-D-ribosyl)-5-amino-4-imidazolecarboxylate (R07405, EC 5.4.99.18). Catalysed by 5-(carboxyamino)imidazole ribonucleotide mutase: purE (CDR20291_0215).
8. 1-(5-Phospho-D-ribosyl)-5-amino-4-imidazolecarboxylate <=> 1-(5'-Phosphoribosyl)-5-amino-4-(N-succinocarboxamide)-imidazole. ATP + 1-(5-Phospho-D-ribosyl)-5-amino-4-imidazolecarboxylate + L-Aspartate <=> ADP + Orthophosphate + 1-(5'-Phosphoribosyl)-5-amino-4-(N-succinocarboxamide)-imidazole (R04591, EC 6.3.2.6). Catalysed by phosphoribosylaminoimidazole-succinocarboxamide synthase: purC (CDR20291_0216), CDR20291_0432.
9. 1-(5'-Phosphoribosyl)-5-amino-4-(N-succinocarboxamide)-imidazole <=> 1-(5'-Phosphoribosyl)-5-amino-4-imidazolecarboxamide. 1-(5'-Phosphoribosyl)-5-amino-4-(N-succinocarboxamide)-imidazole <=> Fumarate + 1-(5'-Phosphoribosyl)-5-amino-4-imidazolecarboxamide (R04559, EC 4.3.2.2). Catalysed by adenylosuccinate lyase: CDR20291_1175.
10. 1-(5'-Phosphoribosyl)-5-amino-4-imidazolecarboxamide => 1-(5'-Phosphoribosyl)-5-formamido-4-imidazolecarboxamide. 10-Formyltetrahydrofolate + 1-(5'-Phosphoribosyl)-5-amino-4-imidazolecarboxamide <=> Tetrahydrofolate + 1-(5'-Phosphoribosyl)-5-formamido-4-imidazolecarboxamide (R04560, EC 2.1.2.3). Catalysed by phosphoribosylaminoimidazolecarboxamide formyltransferase / IMP cyclohydrolase: purH (CDR20291_0220), CDR20291_0771.
11. 1-(5'-Phosphoribosyl)-5-formamido-4-imidazolecarboxamide <=> IMP. IMP + H2O <=> 1-(5'-Phosphoribosyl)-5-formamido-4-imidazolecarboxamide (R01127, EC 3.5.4.10). Catalysed by phosphoribosylaminoimidazolecarboxamide formyltransferase / IMP cyclohydrolase: purH, CDR20291_0771.

[Reaction sequence 2 (genes listed for only part of it)]
1. IMP => Xanthosine 5'-phosphate. IMP + NAD+ + H2O <=> Xanthosine 5'-phosphate + NADH + H+ (R01130, EC 1.1.1.205). Catalysed by IMP dehydrogenase: guaB (CDR20291_2224).
2. Xanthosine 5'-phosphate => GMP. ATP + Xanthosine 5'-phosphate + Ammonia <=> AMP + Diphosphate + GMP (R01230, EC 6.3.5.2). Catalysed by GMP synthase (glutamine-hydrolysing): guaA (CDR20291_0198). Alternatively: ATP + Xanthosine 5'-phosphate + L-Glutamine + H2O <=> AMP + Diphosphate + GMP + L-Glutamate (R01231, EC 6.3.5.2). Catalysed by GMP synthase (glutamine-hydrolysing): guaA.
3. GMP <=> GDP. ATP + GMP <=> ADP + GDP (R00332, EC 2.7.4.8). Catalysed by guanylate kinase: gmk (CDR20291_2475).
4. GDP <=> GTP. Reaction R00330. No gene is listed for this step.

[Reaction sequence 3 (genes listed for only part of it)]
1. AMP => IMP. Reaction R00181. No gene is listed for this step.
2. IMP => Inosine. IMP + H2O <=> Inosine + Orthophosphate (R01126, EC 3.1.3.5). Catalysed by 5'-nucleotidase / UDP-sugar diphosphatase: CDR20291_2424.
3. From the substrate of step 1: AMP => Adenosine. AMP + H2O <=> Adenosine + Orthophosphate (R00183, EC 3.1.3.5). Catalysed by 5'-nucleotidase / UDP-sugar diphosphatase: CDR20291_2424.
4. Adenosine => Inosine. Adenosine + H2O <=> Inosine + Ammonia (R01560, EC 3.5.4.4). Catalysed by adenosine deaminase: add (CDR20291_1641); purine-nucleoside/S-methyl-5'-thioadenosine phosphorylase / adenosine deaminase: CDR20291_2527.
5. Inosine <=> Hypoxanthine. Inosine + Orthophosphate <=> Hypoxanthine + alpha-D-Ribose 1-phosphate (R01863, EC 2.4.2.1). Catalysed by purine-nucleoside phosphorylase: deoD (CDR20291_1062); purine-nucleoside/S-methyl-5'-thioadenosine phosphorylase / adenosine deaminase: CDR20291_2527; purine/pyrimidine-nucleoside phosphorylase: CDR20291_1558.
6. Hypoxanthine => Xanthine. Reaction R01768 or R01769. No gene is listed for this step.
7. Xanthine => Urate. Reaction R02103 or R02107. No gene is listed for this step.

[Reaction sequence 4 (genes listed for only part of it)]
1. IMP => N6-(1,2-Dicarboxyethyl)-AMP. GTP + IMP + L-Aspartate <=> GDP + Orthophosphate + N6-(1,2-Dicarboxyethyl)-AMP (R01135, EC 6.3.4.4). Catalysed by adenylosuccinate synthase: purA (CDR20291_3514).
2. N6-(1,2-Dicarboxyethyl)-AMP => AMP. N6-(1,2-Dicarboxyethyl)-AMP <=> Fumarate + AMP (R01083, EC 4.3.2.2). Catalysed by adenylosuccinate lyase: CDR20291_1175.
3. AMP <=> ADP. ATP + AMP <=> 2 ADP (R00127, EC 2.7.4.3). Catalysed by adenylate kinase: adk (CDR20291_0088).
4. ADP <=> ATP. Reaction R00331. No gene is listed for this step.

[Reaction sequence 5 (genes listed for only part of it)]
1. GMP => Guanosine. GMP + H2O <=> Guanosine + Orthophosphate (R01227, EC 3.1.3.5). Catalysed by 5'-nucleotidase / UDP-sugar diphosphatase: CDR20291_2424.
2. Guanosine <=> Guanine. Guanosine + Orthophosphate <=> Guanine + alpha-D-Ribose 1-phosphate (R02147, EC 2.4.2.1). Catalysed by purine-nucleoside phosphorylase: deoD; purine-nucleoside/S-methyl-5'-thioadenosine phosphorylase / adenosine deaminase: CDR20291_2527; purine/pyrimidine-nucleoside phosphorylase: CDR20291_1558.
3. Guanine => Xanthine. Guanine + H2O <=> Xanthine + Ammonia (R01676, EC 3.5.4.3). Catalysed by guanine deaminase: guaD (CDR20291_1560).
4. Xanthine => Urate. Reaction R02103 or R02107. No gene is listed for this step.

[Further reactions]
- D-Ribose 5-phosphate => 5-Phospho-alpha-D-ribose 1-diphosphate. ATP + D-Ribose 5-phosphate <=> AMP + 5-Phospho-alpha-D-ribose 1-diphosphate (R01049, EC 2.7.6.1). Catalysed by ribose-phosphate pyrophosphokinase: prs (CDR20291_3351).
- 1-(5'-Phosphoribosyl)-5-amino-4-imidazolecarboxamide <=> 5-Amino-4-imidazolecarboxyamide. 1-(5'-Phosphoribosyl)-5-amino-4-imidazolecarboxamide + Diphosphate <=> 5-Amino-4-imidazolecarboxyamide + 5-Phospho-alpha-D-ribose 1-diphosphate (R04378, EC 2.4.2.7). Catalysed by adenine phosphoribosyltransferase: apt (CDR20291_2634).
- Adenine => Hypoxanthine. Adenine + H2O <=> Hypoxanthine + Ammonia (R01244, EC 3.5.4.2). Catalysed by adenine deaminase: ade (CDR20291_1715).
- Hypoxanthine => IMP. IMP + Diphosphate <=> Hypoxanthine + 5-Phospho-alpha-D-ribose 1-diphosphate (R01132, EC 2.4.2.8). Catalysed by hypoxanthine phosphoribosyltransferase: hpt (CDR20291_2579), hpt (CDR20291_3091).
- Adenine <=> Deoxyadenosine. Deoxyadenosine + Orthophosphate <=> Adenine + 2-Deoxy-D-ribose 1-phosphate (R02557, EC 2.4.2.1). Catalysed by purine-nucleoside phosphorylase: deoD.
- dAMP <=> dADP. ATP + dAMP <=> ADP + dADP (R01547, EC 2.7.4.3). Catalysed by adenylate kinase: adk.
- dAMP <=> Deoxyadenosine. dAMP + H2O <=> Deoxyadenosine + Orthophosphate (R02088, EC 3.1.3.5). Catalysed by 5'-nucleotidase / UDP-sugar diphosphatase: CDR20291_2424.
- Deoxyadenosine => Deoxyinosine. Deoxyadenosine + H2O <=> Deoxyinosine + Ammonia (R02556, EC 3.5.4.4). Catalysed by adenosine deaminase: add.
- Deoxyinosine <=> Hypoxanthine. Deoxyinosine + Orthophosphate <=> Hypoxanthine + 2-Deoxy-D-ribose 1-phosphate (R02748, EC 2.4.2.1). Catalysed by purine-nucleoside phosphorylase: deoD.
- AMP <=> Adenine. AMP + Diphosphate <=> Adenine + 5-Phospho-alpha-D-ribose 1-diphosphate (R00190, EC 2.4.2.7). Catalysed by adenine phosphoribosyltransferase: apt.
- Adenosine <=> Adenine. Adenosine + Orthophosphate <=> Adenine + alpha-D-Ribose 1-phosphate (R01561, EC 2.4.2.1). Catalysed by purine-nucleoside phosphorylase: deoD; purine-nucleoside/S-methyl-5'-thioadenosine phosphorylase / adenosine deaminase: CDR20291_2527; purine/pyrimidine-nucleoside phosphorylase: CDR20291_1558.
- Xanthine => Xanthosine 5'-phosphate. Xanthosine 5'-phosphate + Diphosphate <=> Xanthine + 5-Phospho-alpha-D-ribose 1-diphosphate (R02142, EC 2.4.2.22, 2.4.2.8). Catalysed by hypoxanthine phosphoribosyltransferase: hpt; xanthine phosphoribosyltransferase: xpt (CDR20291_2219).
- Xanthosine 5'-phosphate => Xanthosine. Xanthosine 5'-phosphate + H2O <=> Xanthosine + Orthophosphate (R02719, EC 3.1.3.5). Catalysed by 5'-nucleotidase / UDP-sugar diphosphatase: CDR20291_2424.
- Xanthosine <=> Xanthine. Xanthosine + Orthophosphate <=> Xanthine + alpha-D-Ribose 1-phosphate (R02297, EC 2.4.2.1). Catalysed by purine-nucleoside phosphorylase: deoD; purine/pyrimidine-nucleoside phosphorylase: CDR20291_1558.
- Allantoate => (S)-Ureidoglycine. Allantoate + H2O <=> (S)-Ureidoglycine + Ammonia + CO2 (R02423, EC 3.5.3.9). Catalysed by allantoate deiminase: CDR20291_1940.
- P1,P4-Bis(5'-adenosyl)tetraphosphate => ADP. P1,P4-Bis(5'-adenosyl)tetraphosphate + H2O <=> 2 ADP (R00125, EC 3.6.1.41). Catalysed by bis(5'-nucleosyl)-tetraphosphatase (symmetrical): CDR20291_2412.
- ADP => dADP. dADP + Thioredoxin disulfide + H2O <=> Thioredoxin + ADP (R02017, EC 1.17.4.1). Catalysed by ribonucleoside-diphosphate reductase alpha chain: CDR20291_1101, nrdE (CDR20291_2830); ribonucleoside-diphosphate reductase beta chain: nrdF (CDR20291_2829).
- ATP => dATP. ATP + Formate <=> dATP + CO2 + H2O (R11634, EC 1.1.98.6). Catalysed by ribonucleoside-triphosphate reductase (formate): nrdD (CDR20291_0106).
- Guanine => GMP. GMP + Diphosphate <=> Guanine + 5-Phospho-alpha-D-ribose 1-diphosphate (R01229, EC 2.4.2.22, 2.4.2.8). Catalysed by hypoxanthine phosphoribosyltransferase: hpt; xanthine phosphoribosyltransferase: xpt.
- GDP => dGDP. dGDP + Thioredoxin disulfide + H2O <=> GDP + Thioredoxin (R02019, EC 1.17.4.1). Catalysed by ribonucleoside-diphosphate reductase alpha chain: CDR20291_1101, nrdE; ribonucleoside-diphosphate reductase beta chain: nrdF.
- dGMP <=> Deoxyguanosine. dGMP + H2O <=> Deoxyguanosine + Orthophosphate (R01968, EC 3.1.3.5). Catalysed by 5'-nucleotidase / UDP-sugar diphosphatase: CDR20291_2424.
- dGMP <=> dGDP. ATP + dGMP <=> ADP + dGDP (R02090, EC 2.7.4.8). Catalysed by guanylate kinase: gmk.
- N6-Succino-2-amino-2'-deoxyadenylate => dZMP. N6-Succino-2-amino-2'-deoxyadenylate <=> dZMP + Fumarate (R12851, EC 4.3.2.2). Catalysed by adenylosuccinate lyase: CDR20291_1175.
- dZMP => dZDP. dZMP + ATP <=> dZDP + ADP (R12852, EC 2.7.4.8). Catalysed by guanylate kinase: gmk.
- Deoxyguanosine <=> Guanine. Deoxyguanosine + Orthophosphate <=> Guanine + 2-Deoxy-D-ribose 1-phosphate (R01969, EC 2.4.2.1). Catalysed by purine-nucleoside phosphorylase: deoD.
- GTP => Guanosine 3'-diphosphate 5'-triphosphate. ATP + GTP <=> AMP + Guanosine 3'-diphosphate 5'-triphosphate (R00429, EC 2.7.6.5). Catalysed by GTP diphosphokinase / guanosine-3',5'-bis(diphosphate) 3'-diphosphatase: relA (CDR20291_2633); GTP pyrophosphokinase: CDR20291_0350.
- Guanosine 3'-diphosphate 5'-triphosphate <=> Guanosine 3',5'-bis(diphosphate). Guanosine 3'-diphosphate 5'-triphosphate + H2O <=> Guanosine 3',5'-bis(diphosphate) + Orthophosphate (R03409, EC 3.6.1.11, 3.6.1.40). Catalysed by exopolyphosphatase / guanosine-5'-triphosphate,3'-diphosphate pyrophosphatase: CDR20291_3328.
- Guanosine 3',5'-bis(diphosphate) <=> GDP. Guanosine 3',5'-bis(diphosphate) + H2O <=> GDP + Diphosphate (R00336, EC 3.1.7.2). Catalysed by GTP diphosphokinase / guanosine-3',5'-bis(diphosphate) 3'-diphosphatase: relA.
- GTP => dGTP. GTP + Formate <=> dGTP + CO2 + H2O (R11633, EC 1.1.98.6). Catalysed by ribonucleoside-triphosphate reductase (formate): nrdD.
- ADP-ribose => D-Ribose 5-phosphate. ADP-ribose + H2O <=> AMP + D-Ribose 5-phosphate (R01054, EC 3.6.1.13, 3.6.1.-). Catalysed by ADP-ribose diphosphatase: nudF (CDR20291_1058), CDR20291_1660.
- alpha-D-Ribose 1-phosphate <=> D-Ribose 5-phosphate (R01057, EC 5.4.2.2, 5.4.2.7). Catalysed by phosphoglucomutase: pgm1 (CDR20291_1474), pgm2 (CDR20291_2668); phosphopentomutase: deoB (CDR20291_1061).

Name of this pathway: Purine metabolism - Clostridioides difficile R20291
KEGG pathway cdl00230
Class: Metabolism > Nucleotide metabolism

[Modules complete in this genome]
- PRPP biosynthesis, ribose-5P => PRPP (M00005)
